One subsystem of Path2Models BMID000000141234, a genome-scale metabolic model of Thermoanaerobacter tengcongensis (strain DSM 15242 / JCM 11007 / NBRC 100824 / MB4): 3 reactions and 3 genes.
The model assigns no subsystems; reactions are grouped by the KEGG pathway of their KEGG reaction, so a group may be only a fragment of its pathway. Arrows are two-way because the pipeline did not curate directions.

reaction | equation | compartment | EC | gene rule | PMID
butanoyl-CoA:acetyl-CoA C-butanoyltransferase | CoA + 3-oxohexanoyl-CoA <=> acetyl-CoA(4-) + butanoyl-CoA | intracellular | 2.3.1.155, 2.3.1.16, 2.3.1.9 | TTE0549 | -
trans-Hex-2-enoyl-CoA reductase | H(+) + NADPH + trans-hex-2-enoyl-CoA <=> NADP(+) + hexanoyl-CoA | intracellular | 1.3.1.38, 1.3.1.8 | TTE0545 | -
Palmitoyl-CoA hydrolase | H2O + palmitoyl-CoA <=> H(+) + palmitate + CoA | intracellular | 3.1.2.2, 3.1.2.22 | TTE1960 | -

Genes: TTE0549, TTE0545, TTE1960

Subsystem: Fatty acid elongation